Biosynthesis of amino acids - Mustela putorius furo (domestic ferret)
KEGG pathway mpuf01230
Organism: Mustela putorius furo (domestic ferret) (Eukaryotes > Animals > Mammals > Carnivora)
Derived from the reference map by orthology, which does not show that the pathway is active here.
Class: Pathway map

This map presents a modular architecture of the biosynthesis pathways of twenty amino acids, which may be viewed as consisting of the core part and its extensions. The core part is the KEGG module for conversion of three-carbon compounds from glyceraldehyde-3P to pyruvate, together with the pathways around serine and glycine. This KEGG module is the most conserved one in the KEGG MODULE database and is found in almost all the completely sequenced genomes. The extensions are the pathways containing the reaction modules RM001, RM033, RM032, and RM002 for biosynthesis of branched-chain amino acids (left) and basic amino acids (bottom), and the pathways for biosynthesis of histidine and aromatic amino acids (top right). It is interesting to note that the so-called essential amino acids that cannot be synthesized in human and other organisms generally appear in these extensions. Furthermore, the bottom extension of basic amino acids appears to be most divergent containing multiple pathways for lysine biosynthesis and multiple gene sets for arginine biosynthesis.

Glycolysis, core module involving three-carbon compounds (module M00002, complete in this genome):
Step 1: Glycerone phosphate <=> D-Glyceraldehyde 3-phosphate. D-Glyceraldehyde 3-phosphate <=> Glycerone phosphate (R01015, EC 5.3.1.1). Catalysed by triosephosphate isomerase (TIM): TPI1 (101680423).
Step 2: D-Glyceraldehyde 3-phosphate <=> 3-Phospho-D-glyceroyl phosphate. D-Glyceraldehyde 3-phosphate + Orthophosphate + NAD+ <=> 3-Phospho-D-glyceroyl phosphate + NADH + H+ (R01061, EC 1.2.1.12). Catalysed by glyceraldehyde 3-phosphate dehydrogenase (phosphorylating): 101678240, 101689872, 101690244, GAPDH (101694263).
Step 3: 3-Phospho-D-glyceroyl phosphate <=> 3-Phospho-D-glycerate. ATP + 3-Phospho-D-glycerate <=> ADP + 3-Phospho-D-glyceroyl phosphate (R01512, EC 2.7.2.3). Catalysed by phosphoglycerate kinase: PGK1 (101670621), PGK2 (101676684).
Step 4: 3-Phospho-D-glycerate <=> 2-Phospho-D-glycerate. 2-Phospho-D-glycerate <=> 3-Phospho-D-glycerate (R01518, EC 5.4.2.11). Catalysed by 2,3-bisphosphoglycerate-dependent phosphoglycerate mutase: PGAM1 (101671017), PGAM2 (101687921).
Step 5: 2-Phospho-D-glycerate <=> Phosphoenolpyruvate. 2-Phospho-D-glycerate <=> Phosphoenolpyruvate + H2O (R00658, EC 4.2.1.11). Catalysed by enolase 1/2/3: ENO3 (101674624), ENO2 (101679228), ENO1 (101680330); enolase 4: ENO4 (101672881).
Step 6: Phosphoenolpyruvate => Pyruvate. ATP + Pyruvate <=> ADP + Phosphoenolpyruvate (R00200, EC 2.7.1.40). Catalysed by pyruvate kinase: PKM (101680889); pyruvate kinase isozymes R/L: PKLR (101671035).

Urea cycle (module M00029, complete in this genome):
Step 1: Ammonia => Carbamoyl phosphate. 2 ATP + Ammonia + CO2 + H2O <=> 2 ADP + Orthophosphate + Carbamoyl phosphate (R00149, EC 6.3.4.16). Catalysed by carbamoyl-phosphate synthase (ammonia): CPS1 (101674281).
Step 2: Carbamoyl phosphate + L-Ornithine => L-Citrulline. Carbamoyl phosphate + L-Ornithine <=> Orthophosphate + L-Citrulline (R01398, EC 2.1.3.3). Catalysed by ornithine carbamoyltransferase: OTC (101688283).
Step 3: L-Citrulline + L-Aspartate => N-(L-Arginino)succinate. ATP + L-Citrulline + L-Aspartate <=> AMP + Diphosphate + N-(L-Arginino)succinate (R01954, EC 6.3.4.5). Catalysed by argininosuccinate synthase: ASS1 (101691967).
Step 4: N-(L-Arginino)succinate => L-Arginine + Fumarate. N-(L-Arginino)succinate <=> Fumarate + L-Arginine (R01086, EC 4.3.2.1). Catalysed by argininosuccinate lyase: ASL (101672638).
Step 5: L-Arginine => L-Ornithine + Urea. L-Arginine + H2O <=> L-Ornithine + Urea (R00551, EC 3.5.3.1). Catalysed by arginase: ARG2 (101671958), ARG1 (101692090).

Pentose phosphate pathway, non-oxidative phase, fructose-6P => ribose-5P (module M00007, complete in this genome):
Step 1: D-Fructose 6-phosphate + D-Glyceraldehyde 3-phosphate <=> D-Erythrose 4-phosphate + D-Xylulose 5-phosphate (R01067, EC 2.2.1.1). Catalysed by transketolase: TKTL2 (101682972), TKTL1 (101688201), TKT (101691250).
Step 2: D-Erythrose 4-phosphate + D-Fructose 6-phosphate <=> Sedoheptulose 7-phosphate + D-Glyceraldehyde 3-phosphate. Sedoheptulose 7-phosphate + D-Glyceraldehyde 3-phosphate <=> D-Erythrose 4-phosphate + D-Fructose 6-phosphate (R08575, EC 2.2.1.2). Catalysed by transaldolase: TALDO1 (101672346).
Step 3: Sedoheptulose 7-phosphate + D-Glyceraldehyde 3-phosphate <=> D-Ribose 5-phosphate + D-Xylulose 5-phosphate (R01641, EC 2.2.1.1). Catalysed by transketolase: TKTL2, TKTL1, TKT.
Step 4: D-Xylulose 5-phosphate <=> D-Ribulose 5-phosphate. D-Ribulose 5-phosphate <=> D-Xylulose 5-phosphate (R01529, EC 5.1.3.1). Catalysed by ribulose-phosphate 3-epimerase: RPE (101677052), 101683047.
Step 5: D-Ribulose 5-phosphate <=> D-Ribose 5-phosphate. D-Ribose 5-phosphate <=> D-Ribulose 5-phosphate (R01056, EC 5.3.1.6). Catalysed by ribose 5-phosphate isomerase A: RPIA (101690037).

Citrate cycle, first carbon oxidation, oxaloacetate => 2-oxoglutarate (module M00010, complete in this genome):
Step 1: Oxaloacetate + Acetyl-CoA => Citrate. Citrate + CoA <=> Acetyl-CoA + H2O + Oxaloacetate (R00351, EC 2.3.3.1). Catalysed by citrate synthase: CS (101686728).
Step 2: Citrate => Isocitrate. Citrate <=> cis-Aconitate + H2O (R01325, EC 4.2.1.3). Catalysed by aconitate hydratase: ACO2 (101682178), ACO1 (101691360). Then: Isocitrate <=> cis-Aconitate + H2O (R01900, EC 4.2.1.3). Catalysed by aconitate hydratase: ACO2, ACO1. Alternatively: Citrate <=> Isocitrate (R01324, EC 4.2.1.3). Catalysed by aconitate hydratase: ACO2, ACO1.
Step 3: Isocitrate => 2-Oxoglutarate. Isocitrate + NADP+ <=> Oxalosuccinate + NADPH + H+ (R01899, EC 1.1.1.42). Catalysed by isocitrate dehydrogenase: IDH2 (101681001), IDH1 (101682823). Then: Oxalosuccinate <=> 2-Oxoglutarate + CO2 (R00268, EC 1.1.1.42). Catalysed by isocitrate dehydrogenase: IDH2, IDH1. Alternatively: Isocitrate + NADP+ <=> 2-Oxoglutarate + CO2 + NADPH + H+ (R00267, EC 1.1.1.42). Catalysed by isocitrate dehydrogenase: IDH2, IDH1. Alternatively: Isocitrate + NAD+ <=> 2-Oxoglutarate + CO2 + NADH + H+ (R00709, EC 1.1.1.41). Catalysed by isocitrate dehydrogenase (NAD+): 101674496, IDH3B (101675188), IDH3G (101679876), 101687851, IDH3A (106004696).

Serine biosynthesis, glycerate-3P => serine (module M00020, complete in this genome):
Step 1: 3-Phospho-D-glycerate <=> 3-Phosphonooxypyruvate. 3-Phospho-D-glycerate + NAD+ <=> 3-Phosphonooxypyruvate + NADH + H+ (R01513, EC 1.1.1.95). Catalysed by D-3-phosphoglycerate dehydrogenase / 2-oxoglutarate reductase: PHGDH (101679243).
Step 2: 3-Phosphonooxypyruvate <=> O-Phospho-L-serine. O-Phospho-L-serine + 2-Oxoglutarate <=> 3-Phosphonooxypyruvate + L-Glutamate (R04173, EC 2.6.1.52). Catalysed by phosphoserine aminotransferase: PSAT1 (101675693).
Step 3: O-Phospho-L-serine => L-Serine. O-Phospho-L-serine + H2O <=> L-Serine + Orthophosphate (R00582, EC 3.1.3.3). Catalysed by phosphoserine phosphatase: PSPH (101674840).

Proline biosynthesis, glutamate => proline (module M00015, complete in this genome):
Step 1: L-Glutamate => L-Glutamyl 5-phosphate. ATP + L-Glutamate <=> ADP + L-Glutamyl 5-phosphate (R00239, EC 2.7.2.11). Catalysed by delta-1-pyrroline-5-carboxylate synthetase: ALDH18A1 (101686538).
Step 2: L-Glutamyl 5-phosphate => L-Glutamate 5-semialdehyde. L-Glutamate 5-semialdehyde + Orthophosphate + NADP+ <=> L-Glutamyl 5-phosphate + NADPH + H+ (R03313, EC 1.2.1.41). Catalysed by delta-1-pyrroline-5-carboxylate synthetase: ALDH18A1.
Step 3: L-Glutamate 5-semialdehyde => (S)-1-Pyrroline-5-carboxylate. L-Glutamate 5-semialdehyde <=> (S)-1-Pyrroline-5-carboxylate + H2O (R03314). Non-enzymatic.
Step 4: (S)-1-Pyrroline-5-carboxylate => L-Proline. L-Proline + NADP+ <=> (S)-1-Pyrroline-5-carboxylate + NADPH + H+ (R01251, EC 1.5.1.2). Catalysed by pyrroline-5-carboxylate reductase: PYCR3 (101671532), PYCR1 (101671801), PYCR2 (101685235).

Cysteine biosynthesis, homocysteine + serine => cysteine (module M00338, complete in this genome):
Step 1: L-Serine + L-Homocysteine => L-Cystathionine. L-Serine + L-Homocysteine <=> L-Cystathionine + H2O (R01290, EC 4.2.1.22). Catalysed by cystathionine beta-synthase: CBS (101681189).
Step 2: L-Cystathionine => L-Cysteine. L-Cystathionine + H2O <=> L-Cysteine + Ammonia + 2-Oxobutanoate (R01001, EC 4.4.1.1). Catalysed by cystathionine gamma-lyase: CTH (101675944).

Further reactions:
- 3-Methyl-2-oxobutanoic acid <=> L-Valine. L-Valine + 2-Oxoglutarate <=> 3-Methyl-2-oxobutanoic acid + L-Glutamate (R01214, EC 2.6.1.42). Catalysed by branched-chain amino acid aminotransferase: BCAT1 (101672124), BCAT2 (101690052).
- (S)-3-Methyl-2-oxopentanoic acid <=> L-Isoleucine. L-Isoleucine + 2-Oxoglutarate <=> (S)-3-Methyl-2-oxopentanoic acid + L-Glutamate (R02199, EC 2.6.1.42). Catalysed by branched-chain amino acid aminotransferase: BCAT1, BCAT2.
- L-Homocysteine => L-Methionine. 5-Methyltetrahydrofolate + L-Homocysteine <=> Tetrahydrofolate + L-Methionine (R00946, EC 2.1.1.13). Catalysed by 5-methyltetrahydrofolate--homocysteine methyltransferase: MTR (101673472).
- L-Glutamate => N-Acetyl-L-glutamate. Acetyl-CoA + L-Glutamate <=> CoA + N-Acetyl-L-glutamate (R00259, EC 2.3.1.1). Catalysed by N-acetylglutamate synthase: NAGS (101688059).
- L-Threonine => 2-Oxobutanoate. L-Threonine <=> 2-Oxobutanoate + Ammonia (R00996, EC 4.3.1.19). Catalysed by L-serine/L-threonine ammonia-lyase: SDS (101684517), SDSL (101684797).
- L-Methionine => S-Adenosyl-L-methionine. Orthophosphate + Diphosphate + S-Adenosyl-L-methionine <=> ATP + L-Methionine + H2O (R00177, EC 2.5.1.6). Catalysed by S-adenosylmethionine synthetase: MAT1A (101672070), MAT2A (101674552), MAT2B (101688681).
- N-Acetylornithine => L-Ornithine. N-Acetylornithine + H2O <=> Acetate + L-Ornithine (R00669, EC 3.5.1.14). Catalysed by aminoacylase: ACY1 (101678773).
- D-Fructose 6-phosphate <=> D-Fructose 1,6-bisphosphate. ATP + D-Fructose 6-phosphate <=> ADP + D-Fructose 1,6-bisphosphate (R00756, EC 2.7.1.11). Catalysed by 6-phosphofructokinase 1: PFKP (101675626), PFKL (101685727), PFKM (101688513).
- D-Fructose 1,6-bisphosphate <=> D-Glyceraldehyde 3-phosphate. D-Fructose 1,6-bisphosphate <=> Glycerone phosphate + D-Glyceraldehyde 3-phosphate (R01068, EC 4.1.2.13). Catalysed by fructose-bisphosphate aldolase, class I: ALDOB (101672579), ALDOA (101679550), ALDOC (101686529).
- Phenylpyruvate => L-Phenylalanine. L-Phenylalanine + 2-Oxoglutarate <=> Phenylpyruvate + L-Glutamate (R00694, EC 2.6.1.1). Catalysed by aspartate aminotransferase, cytoplasmic: GOT1 (101684305); aspartate aminotransferase, mitochondrial: GOT2 (101676462).
- 3-(4-Hydroxyphenyl)pyruvate => L-Tyrosine. L-Tyrosine + 2-Oxoglutarate <=> 3-(4-Hydroxyphenyl)pyruvate + L-Glutamate (R00734, EC 2.6.1.1). Catalysed by aspartate aminotransferase, cytoplasmic: GOT1; aspartate aminotransferase, mitochondrial: GOT2.
- D-Ribose 5-phosphate => 5-Phospho-alpha-D-ribose 1-diphosphate. ATP + D-Ribose 5-phosphate <=> AMP + 5-Phospho-alpha-D-ribose 1-diphosphate (R01049, EC 2.7.6.1). Catalysed by ribose-phosphate pyrophosphokinase: PRPS1 (101674476), PRPS1L1 (101681474), PRPS2 (101685530).
- Pyruvate => Oxaloacetate. ATP + Pyruvate + HCO3- <=> ADP + Orthophosphate + Oxaloacetate (R00344, EC 6.4.1.1). Catalysed by pyruvate carboxylase: PC (101683794).
- L-Aspartate <=> Oxaloacetate. L-Aspartate + 2-Oxoglutarate <=> Oxaloacetate + L-Glutamate (R00355, EC 2.6.1.1). Catalysed by aspartate aminotransferase, cytoplasmic: GOT1; aspartate aminotransferase, mitochondrial: GOT2.
- L-Aspartate => L-Asparagine. ATP + L-Aspartate + L-Glutamine + H2O <=> AMP + Diphosphate + L-Asparagine + L-Glutamate (R00578, EC 6.3.5.4). Catalysed by asparagine synthase (glutamine-hydrolysing): ASNS (101678923).
- L-Glutamate => L-Glutamine. ATP + L-Glutamate + Ammonia <=> ADP + Orthophosphate + L-Glutamine (R00253, EC 6.3.1.2). Catalysed by glutamine synthetase: GLUL (101678318).
- L-Threonine <=> Glycine. L-Threonine <=> Glycine + Acetaldehyde (R00751, EC 4.1.2.48). Catalysed by threonine aldolase: 101675884.
- Glycine <=> L-Serine. 5,10-Methylenetetrahydrofolate + Glycine + H2O <=> Tetrahydrofolate + L-Serine (R00945, EC 2.1.2.1). Catalysed by glycine hydroxymethyltransferase: SHMT1 (101670010), SHMT2 (101678444).
- L-Serine => Pyruvate. L-Serine <=> Pyruvate + Ammonia (R00220, EC 4.3.1.17, 4.3.1.19). Catalysed by L-serine/L-threonine ammonia-lyase: SDS, SDSL.
- 2-Oxoglutarate <=> L-Glutamate. L-Alanine + 2-Oxoglutarate <=> Pyruvate + L-Glutamate (R00258, EC 2.6.1.2). Catalysed by alanine transaminase: GPT2 (101674966), GPT (101689223).
- (S)-1-Pyrroline-5-carboxylate => L-Proline. L-Proline + NAD+ <=> (S)-1-Pyrroline-5-carboxylate + NADH + H+ (R01248, EC 1.5.1.2). Catalysed by pyrroline-5-carboxylate reductase: PYCR3, PYCR1, PYCR2.
- L-Phenylalanine => L-Tyrosine. Tetrahydrobiopterin + L-Phenylalanine + Oxygen <=> Dihydrobiopterin + L-Tyrosine + H2O (R01795, EC 1.14.16.1). Catalysed by phenylalanine-4-hydroxylase: PAH (101682831).
- L-Leucine <=> 4-Methyl-2-oxopentanoate. L-Leucine + 2-Oxoglutarate <=> 4-Methyl-2-oxopentanoate + L-Glutamate (R01090, EC 2.6.1.42). Catalysed by branched-chain amino acid aminotransferase: BCAT1, BCAT2.

Modules complete in this genome:
- Serine biosynthesis, glycerate-3P => serine (M00020)
- Urea cycle (M00029)
- Cysteine biosynthesis, homocysteine + serine => cysteine (M00338)
- Citrate cycle, first carbon oxidation, oxaloacetate => 2-oxoglutarate (M00010)
- Glycolysis, core module involving three-carbon compounds (M00002)
- PRPP biosynthesis, ribose-5P => PRPP (M00005)
- Pentose phosphate pathway, non-oxidative phase, fructose-6P => ribose-5P (M00007)
- Proline biosynthesis, glutamate => proline (M00015)
- Arginine biosynthesis, ornithine => arginine (M00844)
